UTI89 (AuReMe/MeneVal): ketogluconate metabolism
Organism: an organism or community that the file does not name
3 reactions and 5 genes.

- 2-keto-D-gluconate + NADPH + H+ => D-gluconate + NADP+ in the cytosol. putative dehydrogenase, encoded by UTI89_C4093.
- 2-keto-D-gluconate + NADP+ <=> H+ + NADPH + 2,5-didehydro-D-gluconate in the cytosol. bifunctional beta-keto ester reductase/2,5-diketo-D-gluconate reductase A, encoded by (UTI89_C0226) or (UTI89_C0320) or (UTI89_C0323) or (UTI89_C3432).
- 2,5-didehydro-D-gluconate + NADPH + H+ => 2-keto-L-gulonate + NADP+ in the cytosol. bifunctional beta-keto ester reductase/2,5-diketo-D-gluconate reductase A, encoded by (UTI89_C3432) or (UTI89_C0226).